1292.160 (emmamglass/Bacterial_Pathogens_GENRE_Database): Porphyrin and chlorophyll metabolism
Organism: Staphylococcus warneri
31 reactions and 37 genes.
The model file names no subsystems; reactions are grouped by the subsystem or pathway that their identifiers have in BiGG, VMH, KEGG or MetaCyc, so a group may be only a fragment of its pathway.
Gene identifiers with a prefix, such as pbor:BSF38_03864, appear to be sequence matches in KEGG and can belong to other species.

- 4 Fe2+ + O2 + 4 H+ <=> 4 fe3 + 2 H2O in the cytosol. Ferroxidase, Iron Ii:Oxygen Oxidoreductase (EC 1.16.3.1), encoded by pbor:BSF38_03864.
- Adenosyl cobyrinate diamide + 4 H2O + 4 ATP + 4 L-Glutamine <=> Adenosylcobyric acid + 4 ADP + 4 Phosphate + 4 L-Glutamate + 4 H+ in the cytosol. adenosylcobyric acid synthase (glutamine-hydrolysing) (EC 6.3.5.10), encoded by cst:CLOST_0955.
- tRNA-Glu + ATP + L-Glutamate <=> L-Glutamyl-tRNA-Glu + PPi + AMP + H+ in the cytosol. Glutamate--Trna Ligase (EC 6.1.1.17, 6.1.1.24), encoded by swa:A284_10710.
- NADPH + H+ + L-Glutamyl-tRNA-Glu <=> L-Glutamate1-semialdehyde + NADP + tRNA-Glu in the cytosol. L-Glutamate-Semialdehyde: Nadp+ Oxidoreductase(L-Glutamyl-Trna(Glu)-Forming) (EC 1.2.1.70), encoded by swa:A284_05420.
- L-Glutamate1-semialdehyde <=> 5-Aminolevulinate in the cytosol. (S)-4-Amino-5-oxopentanoate 4,5-aminomutase (EC 5.4.3.8), encoded by swa:A284_04670 or swa:A284_05445.
- 2 5-Aminolevulinate => Porphobilinogen + 2 H2O + H+ in the cytosol. 5-Aminolevulinate hydro-lyase(adding 5-aminolevulinate and (EC 4.2.1.24), encoded by swa:A284_05440.
- H2O + 4 Porphobilinogen => 4 NH3 + Hydroxymethylbilane in the cytosol. (4-[2-carboxyethyl]-3-[carboxymethyl]pyrrol-2-yl)methyltransferase (hydrolysing) (EC 2.5.1.61, 4.3.1.8), encoded by swa:A284_05430.
- Hydroxymethylbilane <=> H2O + UroporphyrinogenIII in the cytosol. Hydroxymethylbilane hydro-lyase(cyclizing) (EC 4.2.1.75), encoded by swa:A284_05435.
- 2 S-Adenosyl-L-methionine + UroporphyrinogenIII <=> 2 S-Adenosyl-homocysteine + Precorrin 2 + H+ in the cytosol. Uroporphyrinogen Methyltransferase (EC 2.1.1.107), encoded by swa:A284_01315 or sdo:SD1155_01775 or rup:DTQ70_18350.
- S-Adenosyl-L-methionine + Cobalt-precorrin 6B <=> Cobalt-precorrin 7 + S-Adenosyl-homocysteine + H+ in the cytosol. rxn07588 (EC 2.1.1.-, 2.1.1.132), encoded by mok:Metok_0211.
- Cobalt-precorrin 5B + S-Adenosyl-L-methionine <=> Cobalt-precorrin 6 + S-Adenosyl-homocysteine + H+ in the cytosol. S-Adenosyl-L-Methionine:Cobalt-Precorrin-5B (C1)-Methyltransferase (EC 2.1.1.195), encoded by fpra:CG447_11805 or fpr:FP2_02770 or pth:PTH_0951.
- Precorrin 5 + H2O + S-Adenosyl-L-methionine <=> Precorrin 6A + S-Adenosyl-homocysteine + Acetate + 2 H+ in the cytosol. Precorrin 5 <=> Precorrin 6X (EC 2.1.1.152), encoded by mbry:B1812_16085.
- NAD + Precorrin 2 <=> NADH + 2 H+ + Sirohydrochlorin in the cytosol. S-Adenosyl-L-methionine:uroporphyrin-III C-methyltransferase (EC 1.3.1.76), encoded by swa:A284_01320.
- Co2+ + Sirohydrochlorin <=> Cobalt-precorrin 2 + 2 H+ in the cytosol. Anaerobic Cobalt Chelatase (EC 4.99.1.3), encoded by kal:KALB_1452 or sdo:SD1155_01790.
- Sirohydrochlorin + Fe2+ <=> Siroheme + 2 H+ in the cytosol. Sirohydrochlorin Ferrochelatase (EC 4.99.1.4), encoded by swa:A284_01320.
- 4 H+ + UroporphyrinogenIII => 4 CO2 + CoproporphyrinogenIII in the cytosol. Uroporphyrinogen Iii Decarboxylase (EC 4.1.1.37), encoded by swa:A284_04825.
- CoproporphyrinogenIII + 3 A <=> Coproporphyrin III + 3 AH2 in the cytosol. rxn11593, encoded by sdo:SD1155_11025.
- 13(1)-Oxo-Mg-protoporphyrin IX 13-monomethyl ester + A <=> Divinylprotochlorophyllide + AH2 in the cytosol. rxn11667, encoded by pih:UB51_15950 or cyj:Cyan7822_3999 or pft:JBW_01247.
- 13(1)-Hydroxy-Mg-protoporphyrin IX 13-monomethyl ester + A <=> 13(1)-Oxo-Mg-protoporphyrin IX 13-monomethyl ester + AH2 in the cytosol. rxn11666, encoded by pih:UB51_15950 or cyj:Cyan7822_3999 or pft:JBW_01247.
- Mg-Protoporphyrin IX 13-monomethyl ester + H2O + A <=> 13(1)-Hydroxy-Mg-protoporphyrin IX 13-monomethyl ester + AH2 in the cytosol. rxn11665, encoded by pih:UB51_15950 or cyj:Cyan7822_3999 or pft:JBW_01247.
- Bilirubin-bisglucuronoside + 2 H2O + 3 AH2 <=> D-Urobilinogen + 2 beta-D-Glucuronic acid + 3 A in the cytosol. Bilirubin beta-diglucuronide glucuronosohydrolase (EC 1.-.-.-), encoded by swa:A284_11475.
- 2 S-Adenosyl-L-methionine + CoproporphyrinogenIII <=> 2 5'-Deoxyadenosine + 2 CO2 + 2 L-Methionine + ProtoporphyrinogenIX in the cytosol. Coproporphyrinogen-Iii:S-Adenosyl-L-Methionine Oxidoreductase(Decarboxylating) (EC 1.3.98.3, 1.3.99.22), encoded by cbv:U729_50 or bsr:I33_2634.
- 2 ProtoporphyrinogenIX + 3 O2 <=> 2 Protoporphyrin + 6 H2O in the cytosol. Protoporphyrinogen Oxidase (Ppox) (EC 1.3.3.4), encoded by sdo:SD1155_11025.
- Protoporphyrin + Fe2+ <=> Heme + 2 H+ in the cytosol. FCLT (EC 4.99.1.1), encoded by aji:C0Z10_02090 or swa:A284_04830.
- Heme + H2O + Farnesyldiphosphate <=> hemeO + PPi + H+ in the cytosol. Heme O Biosynthesis (EC 2.5.1.-), encoded by sdo:SD1155_07860.
- hemeO <=> hemeA in the cytosol. rxn05121, encoded by spas:STP1_2173.
- Cobalt-precorrin 8 <=> Cobyrinate + H+ in the cytosol. precorrin-8X methylmutase (EC 5.4.1.2, 5.4.99.60), encoded by chon:NIES4102_42590.
- Precorrin 8 + 3 H+ <=> Hydrogenobyrinate in the cytosol. Precorrin 8X 11,12-methylmutase (EC 5.4.1.2, 5.4.99.61), encoded by chon:NIES4102_42590.
- UroporphyrinogenI + 4 H+ => CoproporphyrinogenI + 4 CO2 in the cytosol. RXN-10642 (EC 4.1.1.37), encoded by swa:A284_04825.
- Hydrogenobyrinate diamide + H2O + ATP + Co2+ <=> Cob(II)yrinate diamide + ADP + Phosphate + 5 H+ in the cytosol. Hydrogenobyrinic-Acid-A,C-Diamide:Cobalt Cobalt-Ligase (Adp-Forming) (EC 6.6.1.2), encoded by meta:Y590_25770 or mmx:MmarC6_0756.
- alpha-Ribazole 5'-phosphate + H2O => alpha-Ribazole + Phosphate in the cytosol. alpha-ribazole 5-phosphate phosphatase (EC 3.1.3.73), encoded by mye:AB431_19055 or thep:DYI95_010310.